Cardiolipin Biosynthesis CL(i-15:0/i-17:0/i-17:0/18:2(9Z,11Z)) (PW478028)

Organism: Homo sapiens
Category: Metabolic

Summary
Cardiolipin (CL) is an important component of the inner mitochondrial membrane where it constitutes about 20% of the total lipid composition. It is essential for the optimal function of numerous enzymes that are involved in mitochondrial energy metabolism (Wikipedia). Cardiolipin biosynthesis occurs mainly in the mitochondria, but there also exists an alternative synthesis route for CDP-diacylglycerol that takes place in the endoplasmic reticulum. This second route may supplement this pathway. All membrane-localized enzymes are coloured dark green in the image. First, dihydroxyacetone phosphate (or glycerone phosphate) from glycolysis is used by the cytosolic enzyme glycerol-3-phosphate dehydrogenase [NAD(+)] to synthesize sn-glycerol 3-phosphate. Second, the mitochondrial outer membrane enzyme glycerol-3-phosphate acyltransferase esterifies an acyl-group to the sn-1 position of sn-glycerol 3-phosphate to form 1-acyl-sn-glycerol 3-phosphate (lysophosphatidic acid or LPA). Third, the enzyme 1-acyl-sn-glycerol-3-phosphate acyltransferase converts LPA into phosphatidic acid (PA or 1,2-diacyl-sn-glycerol 3-phosphate) by esterifying an acyl-group to the sn-2 position of the glycerol backbone. PA is then transferred to the inner mitochondrial membrane to continue cardiolipin synthesis. Fourth, magnesium-dependent phosphatidate cytidylyltransferase catalyzes the conversion of PA into CDP-diacylglycerol. Fifth, CDP-diacylglycerol--glycerol-3-phosphate 3-phosphatidyltransferase synthesizes phosphatidylglycerophosphate (PGP). Sixth, phosphatidylglycerophosphatase and protein-tyrosine phosphatase dephosphorylates PGP to form phosphatidylglycerol (PG). Last, cardiolipin synthase catalyzes the synthesis of cardiolipin by transferring a phosphatidyl group from a second CDP-diacylglycerol to PG. It requires a divalent metal cation cofactor.

Reactions among these elements
1. Dihydroxyacetone phosphate + NADH => Glycerol 3-phosphate + NAD; enzyme: Glycerol-3-phosphate dehydrogenase [NAD(+)], cytoplasmic (GPD1)
2. Isopentadecanoyl-CoA + Glycerol 3-phosphate => Coenzyme A + LysoPA(i-15:0/0:0); enzyme: Glycerol-3-phosphate acyltransferase

Proteins
Glycerol-3-phosphate dehydrogenase [NAD(+)], cytoplasmic (GPD1, P21695); 1-Acyl-sn-glycerol-3-phosphate acyltransferase epsilon (AGPAT5, Q9NUQ2); Phosphatidate cytidylyltransferase 2 (CDS2, O95674); CDP-diacylglycerol--glycerol-3-phosphate 3-phosphatidyltransferase, mitochondrial (PGS1, Q32NB8); Phosphatidylglycerophosphatase and protein-tyrosine phosphatase 1 (PTPMT1, Q8WUK0); Cardiolipin synthase (CRLS1, Q9UJA2); Glycerol-3-phosphate acyltransferase

Genes in the diagram
GPAM

Metabolites
CDP-DG(i-15:0/i-17:0); CDP-DG(i-17:0/18:2(9Z,11Z)); Coenzyme A; Cytidine monophosphate; Cytidine triphosphate; Dihydroxyacetone phosphate; Glycerol 3-phosphate; Hydrogen Ion; Isoheptadecanoyl-CoA; Isopentadecanoyl-CoA; LysoPA(i-15:0/0:0); NAD; NADH; PA(i-15:0/i-17:0); PG(16:0/16:0); Phosphate; Pyrophosphate; Water

References
PMID 16678169, PMID 21173190, PMID 22409430, PMID 18238778